One subsystem of Gut microbiome atlas model msp_0379, a genome-scale metabolic model of Merdimonas faecis (metagenomic species pangenome msp_0379): 10 reactions.
The model file names no subsystems; reactions are grouped by the subsystem or pathway that their identifiers have in BiGG, VMH, KEGG or MetaCyc, so a group may be only a fragment of its pathway.

1. 1-(5-Phospho-D-ribosyl)-ATP:pyrophosphate phosphoribosyl-transferase, EC 2.4.2.17
   ATP + PRPP -> PPi + Phosphoribosyl-ATP  (cytosol)

2. Phosphoribosyl-ATP pyrophosphohydrolase, EC 3.6.1.31
   H2O + Phosphoribosyl-ATP -> PPi + Phosphoribosyl-AMP  (cytosol)

3. 1-(5-phospho-D-ribosyl)-AMP 1,6-hydrolase, EC 3.5.4.19
   H2O + Phosphoribosyl-AMP <-> phosphoribosylformiminoaicar-phosphate  (cytosol)

4. N-(5'-Phospho-D-ribosylformimino)-5-amino-1-, EC 5.3.1.16
   phosphoribosylformiminoaicar-phosphate <-> phosphoribulosylformimino-AICAR-phosphate  (cytosol)

5. Imidazole-glycerol-3-phosphate synthase, EC 2.4.2.-, 4.1.3.-, 4.3.2.10
   L-Glutamine + phosphoribulosylformimino-AICAR-phosphate -> L-Glutamate + H+ + D-erythro-imidazol-glycerol-phosphate + AICAR  (cytosol)

6. 5-Formiminotetrahydrofolate:L-glutamate N-formiminotransferase, EC 2.1.2.5
   L-Glutamate + 5-Formiminotetrahydrofolate <-> Tetrahydrofolate + N-Formimino-L-glutamate  (cytosol)

7. 5-Amino-2-oxopentanoate:2-oxoglutarate aminotransferase, EC 2.6.1.9
   2-Oxoglutarate + L-histidinol-phosphate <-> L-Glutamate + imidazole acetol-phosphate  (cytosol)

8. D-erythro-1-(Imidazol-4-yl)glycerol 3-phosphate hydro-lyase, EC 4.2.1.19
   D-erythro-imidazol-glycerol-phosphate -> H2O + imidazole acetol-phosphate  (cytosol)

9. L-Histidinol-phosphate phosphohydrolase, EC 3.1.3.15
   H2O + L-histidinol-phosphate -> Phosphate + H+ + L-Histidinol  (cytosol)

10. Imidazole acetaldehyde:NAD+ oxidoreductase, EC 1.2.1.3
   H2O + NAD + Imidazole acetaldehyde -> NADH + 2 H+ + 4-Imidazoleacetate  (cytosol)

Subsystem: Histidine metabolism